Cardiolipin Biosynthesis CL(i-13:0/a-25:0/i-15:0/i-22:0)[rac] (SMP0427714)

Organism: Mus musculus
Category: Metabolite Pathway / Metabolic

Summary:
Cardiolipin (CL) is an important component of the inner mitochondrial membrane where it constitutes about 20% of the total lipid composition. It is essential for the optimal function of numerous enzymes that are involved in mitochondrial energy metabolism (Wikipedia). Cardiolipin biosynthesis occurs mainly in the mitochondria, but there also exists an alternative synthesis route for CDP-diacylglycerol that takes place in the endoplasmic reticulum. This second route may supplement this pathway. All membrane-localized enzymes are coloured dark green in the image. First, dihydroxyacetone phosphate (or glycerone phosphate) from glycolysis is used by the cytosolic enzyme glycerol-3-phosphate dehydrogenase [NAD(+)] to synthesize sn-glycerol 3-phosphate. Second, the mitochondrial outer membrane enzyme glycerol-3-phosphate acyltransferase esterifies an acyl-group to the sn-1 position of sn-glycerol 3-phosphate to form 1-acyl-sn-glycerol 3-phosphate (lysophosphatidic acid or LPA). Third, the enzyme 1-acyl-sn-glycerol-3-phosphate acyltransferase converts LPA into phosphatidic acid (PA or 1,2-diacyl-sn-glycerol 3-phosphate) by esterifying an acyl-group to the sn-2 position of the glycerol backbone. PA is then transferred to the inner mitochondrial membrane to continue cardiolipin synthesis. Fourth, magnesium-dependent phosphatidate cytidylyltransferase catalyzes the conversion of PA into CDP-diacylglycerol. Fifth, CDP-diacylglycerol--glycerol-3-phosphate 3-phosphatidyltransferase synthesizes phosphatidylglycerophosphate (PGP). Sixth, phosphatidylglycerophosphatase and protein-tyrosine phosphatase dephosphorylates PGP to form phosphatidylglycerol (PG). Last, cardiolipin synthase catalyzes the synthesis of cardiolipin by transferring a phosphatidyl group from a second CDP-diacylglycerol to PG. It requires a divalent metal cation cofactor.

References:
PMID 3027100, PMID 3755721, PMID 3015943, PMID 1721057, PMID 16682971, PMID 16141072